One subsystem of AGORA2 Ruminococcus nov ERR2230055, a genome-scale metabolic model of Ruminococcus nov ERR2230055, version 2.01: 3 reactions and 4 genes.

reaction | equation | compartment | EC | gene rule | PMID
L-arabinose isomerase | L-arabinose <=> L-Ribulose | cytosol | 5.3.1.4 | ERR2230055.contigs.RAST.CDS.926 | -
L-ribulose-phosphate 4-epimerase | L-Ribulose 5-phosphate <=> D-xylulose 5-phosphate(2-) | cytosol | 5.1.3.4 | ERR2230055.contigs.RAST.CDS.1645 | -
xylose isomerase | aldehydo-D-xylose <=> D-xylulose | cytosol | 5.3.1.5 | ERR2230055.contigs.RAST.CDS.1507 or ERR2230055.contigs.RAST.CDS.75 | -

Subsystem: Pentose and glucuronate interconversions